1680.104 (emmamglass/ProbioticsAndWomensHealth): Exchange and demand reactions
Organism: Bifidobacterium adolescentis
47 reactions.

Boundary reactions, extracellular, both ways: Folate; Cytidine; Na+; Phosphate; Riboflavin; Nicotinamide; Mn2+; Thiamin; L-Leucine; L-Cysteine; L-Phenylalanine; Cl-; Pyridoxol; L-Tryptophan; Ca2+; Mg; Inosine; Co2+; L-Methionine; L-Valine; BIOT; L-Histidine; D-Fructose; K+; Sulfate; Nitrate; L-Proline; Fe2+; L-Tyrosine; PAN; Nitrite; D-mannose-6-phosphate; H+; H2O; L-Alanine; L-Arginine; L-Asparagine; L-Aspartate; L-Glutamine; L-Glutamate; Glycine; L-Isoleucine; L-Lysine; L-Serine; L-Threonine; D-Glucose.

Boundary reactions, cytosol, leaves the system: Biomass.